Cardiolipin Biosynthesis CL(13:0/i-16:0/18:2(9Z,11Z)/19:0) (SMP0198050)

Organism: Homo sapiens
Category: Metabolite Pathway / Metabolic

Summary
Cardiolipin (CL) is an important component of the inner mitochondrial membrane where it constitutes about 20% of the total lipid composition. It is essential for the optimal function of numerous enzymes that are involved in mitochondrial energy metabolism (Wikipedia). Cardiolipin biosynthesis occurs mainly in the mitochondria, but there also exists an alternative synthesis route for CDP-diacylglycerol that takes place in the endoplasmic reticulum. This second route may supplement this pathway. All membrane-localized enzymes are coloured dark green in the image. First, dihydroxyacetone phosphate (or glycerone phosphate) from glycolysis is used by the cytosolic enzyme glycerol-3-phosphate dehydrogenase [NAD(+)] to synthesize sn-glycerol 3-phosphate. Second, the mitochondrial outer membrane enzyme glycerol-3-phosphate acyltransferase esterifies an acyl-group to the sn-1 position of sn-glycerol 3-phosphate to form 1-acyl-sn-glycerol 3-phosphate (lysophosphatidic acid or LPA). Third, the enzyme 1-acyl-sn-glycerol-3-phosphate acyltransferase converts LPA into phosphatidic acid (PA or 1,2-diacyl-sn-glycerol 3-phosphate) by esterifying an acyl-group to the sn-2 position of the glycerol backbone. PA is then transferred to the inner mitochondrial membrane to continue cardiolipin synthesis. Fourth, magnesium-dependent phosphatidate cytidylyltransferase catalyzes the conversion of PA into CDP-diacylglycerol. Fifth, CDP-diacylglycerol--glycerol-3-phosphate 3-phosphatidyltransferase synthesizes phosphatidylglycerophosphate (PGP). Sixth, phosphatidylglycerophosphatase and protein-tyrosine phosphatase dephosphorylates PGP to form phosphatidylglycerol (PG). Last, cardiolipin synthase catalyzes the synthesis of cardiolipin by transferring a phosphatidyl group from a second CDP-diacylglycerol to PG. It requires a divalent metal cation cofactor.

References
PMID 16678169, PMID 21173190, PMID 22409430, PMID 16460752, PMID 24549054, PMID 7772607, PMID 14702039, PMID 17974005